A KEGG organism pathway
Organism: Campylobacter jejuni subsp. jejuni S3 (Prokaryotes > Bacteria > Campylobacterota > Campylobacter)
The steps and any description are KEGG's general ones. This genome's genes are matched to them by orthology.

Genes:
CJS3_0084: Aspartate racemase [K25316; EC 5.1.1.10]

The pathway described above: Nonribosomal peptide structures - Campylobacter jejuni subsp. jejuni S3
KEGG pathway cjs01054
Class: Metabolism > Metabolism of terpenoids and polyketides
